One subsystem of bin14.fa_assembly.RAST.mdl (vicru93/Community-scale-metabolic-modelling-in-AD), a genome-scale metabolic model of an organism or community that the file does not name: 5 reactions and 14 genes.
The model file names no subsystems; reactions are grouped by the subsystem or pathway that their identifiers have in BiGG, VMH, KEGG or MetaCyc, so a group may be only a fragment of its pathway.

1. NAD-dependent threonine 4-phosphate dehydrogenase, EC 1.1.1.262
   NAD + 4-(Phosphonooxy)-threonine <-> NADH + H+ + 2-Amino-3-oxo-4-phosphonooxybutyrate  (cytosol)
   Genes: bin14.fa_assembly.RAST.CDS.1008 and bin14.fa_assembly.RAST.CDS.1008_mRNA

2. 4-phospho-D-erythronate:NAD+ 2-oxidoreductase, EC 1.1.1.290
   NAD + 4-Phosphoerythronate <-> NADH + H+ + 2-Oxo-3-hydroxy-4-phosphobutanoate  (cytosol)
   Genes: bin14.fa_assembly.RAST.CDS.513_mRNA and bin14.fa_assembly.RAST.CDS.513

3. O-Phospho-4-hydroxy-L-threonine:2-oxoglutarate aminotransferase, EC 2.6.1.52
   2-Oxoglutarate + 4-(Phosphonooxy)-threonine <-> L-Glutamate + 2-Oxo-3-hydroxy-4-phosphobutanoate  (cytosol)
   Genes: bin14.fa_assembly.RAST.CDS.1812 and bin14.fa_assembly.RAST.CDS.145_mRNA and bin14.fa_assembly.RAST.CDS.719_mRNA and bin14.fa_assembly.RAST.CDS.145 and bin14.fa_assembly.RAST.CDS.1812_mRNA and bin14.fa_assembly.RAST.CDS.719

4. O-Phospho-4-hydroxy-L-threonine phospho-lyase (adding water), EC 4.2.3.1
   H2O + 4-(Phosphonooxy)-threonine -> Phosphate + 4-Hydroxy-L-threonine  (cytosol)
   Genes: bin14.fa_assembly.RAST.CDS.561 and bin14.fa_assembly.RAST.CDS.561_mRNA and bin14.fa_assembly.RAST.CDS.1102 and bin14.fa_assembly.RAST.CDS.1102_mRNA

5. Pyridoxal 5-phosphate synthase
   L-Glutamine + Glyceraldehyde3-phosphate + D-Ribulose5-phosphate -> 3 H2O + Phosphate + Pyridoxal phosphate + L-Glutamate + H+  (cytosol)

Genes: bin14.fa_assembly.RAST.CDS.1008, bin14.fa_assembly.RAST.CDS.1008_mRNA, bin14.fa_assembly.RAST.CDS.513_mRNA, bin14.fa_assembly.RAST.CDS.513, bin14.fa_assembly.RAST.CDS.561, bin14.fa_assembly.RAST.CDS.561_mRNA, bin14.fa_assembly.RAST.CDS.1102, bin14.fa_assembly.RAST.CDS.1102_mRNA, bin14.fa_assembly.RAST.CDS.1812, bin14.fa_assembly.RAST.CDS.145_mRNA, bin14.fa_assembly.RAST.CDS.719_mRNA, bin14.fa_assembly.RAST.CDS.145, bin14.fa_assembly.RAST.CDS.1812_mRNA, bin14.fa_assembly.RAST.CDS.719

Subsystem: Vitamin B6 metabolism